Results_151012_glucose_0.25_iMM904_NADcorrected_1127_FTHFLm_YPD (tlawrence3/Tasmanian-Devil): Thiamine metabolism
Organism: Saccharomyces cerevisiae S288C
3 reactions and 1 gene.
The model file names no subsystems; reactions are grouped by the subsystem or pathway that their identifiers have in BiGG, VMH, KEGG or MetaCyc, so a group may be only a fragment of its pathway.

- H2O + Thiamin_monophosphate -> Phosphate + Thiamin in the cytosol. Thiamin phosphatase (EC 3.1.3.2), no gene assigned.
- ATP + Thiamin -> AMP + H + Thiamine_diphosphate in the cytosol. Thiamine diphosphokinase (EC 2.7.6.2), encoded by THI80.
- ATP + Thiamine_diphosphate -> ADP + Thiamin_triphosphate in the cytosol. Thiamine diphosphate kinase (EC 2.7.4.15, 2.7.6.2), encoded by THI80.